One subsystem of Lactococcus lactis subsp cremoris UC509 9 (ModelSEED/AGORA2_models), a genome-scale metabolic model of Lactococcus lactis: 3 reactions and 4 genes.
The model file names no subsystems; reactions are grouped by the subsystem or pathway that their identifiers have in BiGG, VMH, KEGG or MetaCyc, so a group may be only a fragment of its pathway.

- L-aspartate + ATP -> 4-Phospho-L-aspartate + ADP in the cytoplasm. aspartate kinase, irreversible, encoded by 1111678.3.787.peg.
- L-homoserine + Nicotinamide adenine dinucleotide <-> L-Aspartate 4-semialdehyde + proton + Nicotinamide adenine dinucleotide - reduced in the cytoplasm. homoserine dehydrogenase (NADH) (EC 1.1.1.3), encoded by 1111678.3.1238.peg.
- 3-Phospho-D-glycerate + Nicotinamide adenine dinucleotide <-> 3-phosphonatooxypyruvate(3-) + proton + Nicotinamide adenine dinucleotide - reduced in the cytoplasm. 3-Phospho-D-glycerateNAD+ 2-oxidoreductase (EC 1.1.1.95), encoded by 1111678.3.2063.peg or 1111678.3.633.peg.

Genes: 1111678.3.787.peg, 1111678.3.1238.peg, 1111678.3.2063.peg, 1111678.3.633.peg

Subsystem: Glycine, serine, alanine, and threonine metabolism